2702.152 (emmamglass/Gardnerella_Pangenome): Galactose metabolism
Organism: Gardnerella vaginalis
16 reactions and 19 genes.
The model file names no subsystems; reactions are grouped by the subsystem or pathway that their identifiers have in BiGG, VMH, KEGG or MetaCyc, so a group may be only a fragment of its pathway.
Gene identifiers with a prefix, such as alus:STSP2_02529, appear to be sequence matches in KEGG and can belong to other species.

1. Galactan Galactohydrolase (rxn07043_c), EC 3.2.1.145, 3.2.1.23
   H2O => beta D-Galactose  (cytosol)
   Genes: alus:STSP2_02529 or arh:AHiyo8_44430 or bbp:BBPR_0482 or tit:Thit_0052 or lrs:PX52LOC_03356 or gvh:HMPREF9231_1385

2. Lactose galactohydrolase (rxn35560_c), EC 3.2.1.108
   beta-Lactose + H2O <=> ALPHA-D-GLUCOSE + beta D-Galactose  (cytosol)
   Genes: alus:STSP2_02529 or bbp:BBPR_0482 or tit:Thit_0052 or lrs:PX52LOC_03356 or gvh:HMPREF9231_1385

3. Melibiose Galactohydrolase (rxn15139_c), EC 3.2.1.22
   Melibiose + H2O <=> alpha-D-Galactose + ALPHA-D-GLUCOSE  (cytosol)
   Genes: bcor:BCOR_0138

4. R06070 (rxn38342_c), EC 3.2.1.-, 3.2.1.22
   Melitose + H2O <=> Sucrose + alpha-D-Galactose  (cytosol)
   Genes: bcor:BCOR_0138

5. Sucrose Alpha-Glucohydrolase (rxn33488_c), EC 3.2.1.10, 3.2.1.20, 3.2.1.26
   H2O + Sucrose <=> D-Fructose + ALPHA-D-GLUCOSE  (cytosol)
   Genes: gvg:HMPREF0421_20204 or bfr:BF1397 or gwc:GWCH70_0704 or ane:AN27039_2097

6. R03634 (rxn38341_c), EC 3.2.1.22
   Stachyose + H2O <=> Melitose + alpha-D-Galactose  (cytosol)
   Genes: bcor:BCOR_0138

7. Protein-N(pai)-phosphohistidine:sugar N(pai)-phosphotransferase (rxn15459_c), EC 2.7.1.69
   Protein N-pros-phosphohistidine + beta-Lactose <=> Lactose-6-phosphate + Protein histidine  (cytosol)
   Genes: erm:EYR00_14535

8. Manninotriose Galactohydrolase (rxn34778_c), EC 3.2.1.22
   Manninotriose + H2O <=> Galactose + Melibiose  (cytosol)
   Genes: bcor:BCOR_0138

9. Galactosylglycerol Galactohydrolase (rxn34772_c), EC 3.2.1.22
   Galactosylglycerol + H2O <=> Glycerol + Galactose  (cytosol)
   Genes: bcor:BCOR_0138

10. Melibiitol Galactohydrolase (rxn34777_c), EC 3.2.1.22
   Melibiitol + H2O <=> Sorbitol + Galactose  (cytosol)
   Genes: bcor:BCOR_0138

11. Epimelibiose Galactohydrolase (rxn34769_c), EC 3.2.1.22
   Epimelibiose + H2O <=> D-Mannose + Galactose  (cytosol)
   Genes: bcor:BCOR_0138

12. 3-O-Alpha-D-Galactosyl-1D-Myo-Inositol Galactohydrolase (rxn34779_c), EC 3.2.1.22
   Galactinol + H2O <=> L-Inositol + Galactose  (cytosol)
   Genes: bcor:BCOR_0138

13. ATP:D-galactose 1-phosphotransferase (rxn34770_c), EC 2.7.1.6
   ATP + Galactose <=> D-Galactose 1-phosphate + ADP + H+  (cytosol)
   Genes: gvg:HMPREF0421_21182

14. UDPglucose:alpha-D-galactose-1-phosphate uridylyltransferase (rxn00701_c), EC 2.7.7.12
   UDP-glucose + D-Galactose 1-phosphate <=> UDP-galactose + Glucose-1-phosphate  (cytosol)
   Genes: gvg:HMPREF0421_21097 or gvg:HMPREF0421_21183

15. UDP-D-galactopyranose furanomutase (rxn00358_c), EC 5.4.99.9
   UDP-galactose <=> UDP-D-galacto-1,4-furanose  (cytosol)
   Genes: gvg:HMPREF0421_20414 or lacy:A4V08_23345

16. 4-epimerase (rxn38829_c), EC 5.1.3.2
   UDP-glucose <=> UDP-galactose  (cytosol)
   Genes: gvg:HMPREF0421_21174 or con:TQ29_09885